Lactobacillus agilis strain UMNLA4 (Tjmoutinho/Lactobacillus): Peptidoglycan biosynthesis
Organism: Ligilactobacillus agilis
7 reactions and 6 genes.
The model file names no subsystems; reactions are grouped by the subsystem or pathway that their identifiers have in BiGG, VMH, KEGG or MetaCyc, so a group may be only a fragment of its pathway.

- ATP + L-Lysine + UDP-N-acetylmuramoyl-L-alanyl-D-glutamate <-> ADP + Phosphate + H+ + UDP-N-acetylmuramoyl-L-alanyl-D-glutamyl-L-lysine in the cytosol. UDP-N-acetylmuramoyl-L-alanyl-D-glutamate:L-lysine gamma-ligase (ADP-forming) (EC 6.3.2.7), encoded by 1601_._13_._peg_._535.
- H2O + Bactoprenyl diphosphate -> Phosphate + 2 H+ + Undecaprenylphosphate in the cytosol. Undecaprenyl-diphosphate phosphohydrolase (EC 3.6.1.27), encoded by 1601_._13_._peg_._150 or 1601_._13_._peg_._945.
- Undecaprenylphosphate + UDPMurAc(oyl-L-Ala-D-gamma-Glu-L-Lys-D-Ala-D-Ala) <-> UMP + MurAc(oyl-L-Ala-D-gamma-Glu-L-Lys-D-Ala-D-Ala)-diphospho- undecaprenol in the cytosol. UDPMurAc(oyl-L-Ala-D-gamma-Glu-L-Lys-D-Ala-D-Ala):undecaprenyl-phosphate phospho-N-acetylmuramoyl-pentapeptide-transferase (EC 2.7.8.13), encoded by 1601_._13_._peg_._1187.
- Undecaprenylphosphate + UDP-N-acetylmuramoyl-L-alanyl-D-glutamyl-6-carboxy-L-lysyl-D-alanyl- D-alanine <-> UMP + Undecaprenyl-diphospho-N-acetylmuramoyl-L-alanyl-D-glutamyl-meso-2-6-diaminopimeloyl-D-alanyl-D-alanine in the cytosol. UDP-N-acetylmuramoyl-L-alanyl-gamma-D-glutamyl-meso-2,6-diaminopimeloyl-D-alanyl-D-alanine:undecaprenyl-phosphate phospho-N-acetylmuramoyl-pentapeptide-transferase (EC 2.7.8.13), encoded by 1601_._13_._peg_._1187.
- UDP-N-acetylglucosamine + Undecaprenyl-diphospho-N-acetylmuramoyl-L-alanyl-D-glutamyl-meso-2-6-diaminopimeloyl-D-alanyl-D-alanine <-> UDP + Undecaprenyl-diphospho-N-acetylmuramoyl--N-acetylglucosamine-L-ala-D-glu-meso-2-6-diaminopimeloyl-D-ala-D-ala in the cytosol. UDP-N-acetyl-D-glucosamine:undecaprenyl-diphospho-N-acetylmuramoyl-L-alanyl-gamma-D-glutamyl-meso-2,6-diaminopimeloyl-D-alanyl-D-alanine 4-beta-N-acetylglucosaminlytransferase (EC 2.4.1.227), encoded by 1601_._13_._peg_._1189.
- UDP-N-acetylglucosamine + MurAc(oyl-L-Ala-D-gamma-Glu-L-Lys-D-Ala-D-Ala)-diphospho- undecaprenol <-> UDP + Undecaprenyl-diphospho-N-acetylmuramoyl-(N-acetylglucosamine)-L-alanyl-gamma-D-glutamyl-L-lysyl-D-alanyl-D-alanine in the cytosol. UDP-N-acetyl-D-glucosamine:N-acetyl-alpha-D-muramyl(oyl-L-Ala-gamma-D-Glu-L-Lys-D-Ala-D-Ala)-diphosphoundecaprenol 4-beta-N-acetylglucosaminlytransferase (EC 2.4.1.227), encoded by 1601_._13_._peg_._1189.
- ATP + NH3 + Undecaprenyl-diphospho-N-acetylmuramoyl-(N-acetylglucosamine)-L-alanyl-gamma-D-glutamyl-L-lysyl-D-alanyl-D-alanine -> ADP + Phosphate + H+ + Undecaprenyl-diphospho-N-acetylmuramoyl-(N-acetylglucosamine)-L-alanyl-D-isoglutaminyl-L-lysyl-D-alanyl-D-alanine in the cytosol. Undecaprenyl-diphospho-N-acetylmuramoyl-(N-acetylglucosamine)-L-alanyl-gamma-D-glutamyl-L-lysyl-D-alanyl-D-alanine:ammonia ligase (ADP-forming) (EC 6.3.5.-), encoded by 1601_._13_._peg_._524.